Streptomycin biosynthesis in an organism or community that the file does not name
Subsystem of MS_reconstructed_model.sbml (mishakula-group/BioEMMA_article), a genome-scale metabolic model of an organism or community that the file does not name. It holds 6 reactions and 8 genes.
The model file names no subsystems; reactions are grouped by the subsystem or pathway that their identifiers have in BiGG, VMH, KEGG or MetaCyc, so a group may be only a fragment of its pathway.

reaction | equation | compartment | EC | gene rule | PMID
rxn00216_c0: ATP:D-glucose 6-phosphotransferase | ATP + D-Glucose → ADP + H+ + D-glucose-6-phosphate | cytosol | 2.7.1.1, 2.7.1.2 | JOIDHODP_00916 | -
rxn00883_c0: 1D-myo-Inositol 3-phosphate phosphohydrolase | H2O + Inositol 3-phosphate → Phosphate + L-Inositol | cytosol | 3.1.3.25 | JOIDHODP_01171 | -
rxn01675_c0: dTTP:alpha-D-glucose-1-phosphate thymidylyltransferase | Glucose-1-phosphate + TTP → PPi + dTDPglucose | cytosol | 2.7.7.24 | JOIDHODP_03220 or JOIDHODP_03013 | -
rxn01997_c0: dTDPglucose 4,6-hydro-lyase | dTDPglucose → H2O + dTDP-4-oxo-6-deoxy-D-glucose | cytosol | 4.2.1.46 | JOIDHODP_03222 or JOIDHODP_03012 | -
rxn02000_c0: dTDP-4-dehydro-6-deoxy-D-glucose 3,5-epimerase | dTDP-4-oxo-6-deoxy-D-glucose ⇌ dTDP-4-oxo-L-rhamnose | cytosol | 5.1.3.13 | JOIDHODP_03219 | -
rxn02003_c0: dTDP-6-deoxy-L-mannose:NADP+ 4-oxidoreductase | NADP + dTDP-rhamnose ⇌ NADPH + H+ + dTDP-4-oxo-L-rhamnose | cytosol | 1.1.1.133 | JOIDHODP_03221 | -